One subsystem of AGORA2 Escherichia coli KTE89, a genome-scale metabolic model of Escherichia coli KTE89, version 2.01: 8 reactions and 18 genes.

reaction | equation | compartment | EC | gene rule | PMID
N-acetylglutamate synthase | Acetyl-CoA + L-glutamate -> N-acetyl-L-glutamate(2-) + CoA + H+ | cytosol | 2.3.1.1 | 1182693.3.2855_1.peg | -
Acetylornithine deacetylase, reversible | N(2)-acetyl-L-ornithine + H2O <-> Acetate + Ornithine | cytosol | 3.5.1.14, 3.5.1.16 | 1182693.3.1678_10.peg or 1182693.3.2662_14.peg or 1182693.3.3540_8.peg | -
Glycine Amidinotransferase, Cytosolic | L-arginine + Glycine <-> guanidinoacetic acid + Ornithine | cytosol | 2.1.4.1 | A1W9_RS03560 or A1W9_RS00960 or A1W9_RS11600 or A1W9_RS19935 | -
ornithine carbamoyltransferase | Carbamoyl phosphate + Ornithine <-> L-citrulline + H+ + phosphate | cytosol | 2.1.3.3 | 1182693.3.4503_21.peg or 1182693.3.4508_21.peg | -
Ornithine Decarboxylase | H+ + Ornithine -> CO2 + Putrescine | cytosol | 4.1.1.17 | (WP_001362902.1 or A1W9_RS20505 or WP_000839787.1 or A1W9_RS09095) or (WP_001120720.1 or A1W9_RS09635) | -
Spermidine Synthase | S-Adenosylmethioninamine + Putrescine -> 5-Methylthioadenosine + H+ + Spermidine | cytosol | 2.5.1.16 | A1W9_RS00395 | -
N-acetyl-g-glutamyl-phosphate reductase | 2-acetamido-5-oxopentanoate + NADP+ + phosphate <-> N-acetyl-L-gamma-glutamyl phosphate(3-) + H+ + NADPH | cytosol | 1.2.1.38 | 1182693.3.4181_5.peg | -
L-Glutamate 5-Semialdehyde Dehydratase (Spontaneous) | L-Glutamate 5-semialdehyde -> 1-Pyrroline-5-carboxylate + H2O + H+ | cytosol | - | - | -

Subsystem: Urea cycle